One subsystem of The Consensus Genome-Scale Metabolic Model of Yeast (hongzhonglu/Unified_Yeast_GEMs_Database), a genome-scale metabolic model of Saccharomyces cerevisiae S288C: 23 reactions and 74 genes.

1. alpha,alpha-trehalase, EC 3.2.1.28
   H2O + trehalose -> 2 D-glucose  (vacuole)
   Genes: ATH1 [YPR026W] or NTH2 [YBR001C]

2. alpha-glucosidase, EC 3.2.1.10, 3.2.1.20
   H2O + maltose -> 2 D-glucose  (cytoplasm)
   Genes: IMA2 [YOL157C] or yHMPu5000034749_Lipomyces_mesembrius@Seq_187 or yHMPu5000034761_Lipomyces_lipofer@Seq_483 or Lipomyces_starkeyi@Seq_8594 or yHMPu5000034950_Citeromyces_hawaiiensis@Seq_1909 or Lipomyces_starkeyi@Seq_4367 or yHMPu5000034761_Lipomyces_lipofer@Seq_5342 or yHMPu5000034749_Lipomyces_mesembrius@Seq_1020 or Arthrobotrys_oligospora@Seq_1534 or yHMPu5000034760_Lipomyces_kononenkoae@Seq_5795 or yHMPu5000034761_Lipomyces_lipofer@Seq_2576 or yHMPu5000034675_Blastobotrys_mokoenaii@Seq_4360 or Kuraishia_capsulata@Seq_12 or yHMPu5000035674_Kregervanrija_delftensis@Seq_1300 or Aspergillus_nidulans@Seq_5838 or yHMPu5000041678_Debaryomyces_prosopidis@Seq_3265 or yHMPu5000034754_Lipomyces_arxii@Seq_4260 or yHMPu5000034761_Lipomyces_lipofer@Seq_2248 or yHMPu5000034761_Lipomyces_lipofer@Seq_1374 or Metschnikowia_arizonensis@Seq_4652 or yHMPu5000034761_Lipomyces_lipofer@Seq_981 or Metschnikowia_cerradonensis@Seq_2033 or Metschnikowia_cerradonensis@Seq_2312 or yHMPu5000026142_Citeromyces_matritensis@Seq_1149 or yHMPu5000026137_Ambrosiozyma_ambrosiae@Seq_2433 or Metschnikowia_hamakuensis@Seq_5036 or Lipomyces_starkeyi@Seq_89 or yHMPu5000034952_Citeromyces_siamensis@Seq_9979 or Botrytis_cinerea@Seq_10177 or Metschnikowia_ipomoeae@Seq_5124 or Lipomyces_starkeyi@Seq_958 or yHMPu5000034952_Citeromyces_siamensis@Seq_674

3. hexokinase (D-glucose:ATP), EC 2.7.1.1, 2.7.1.2
   ATP + D-glucose -> ADP + D-glucose 6-phosphate + H+  (cytoplasm)
   Genes: NGK1 [YLR446W] or EMI2 [YDR516C] or HXK2 [YGL253W]

4. alpha,alpha-trehalose-phosphate synthase (UDP-forming), EC 2.4.1.15, 3.1.3.12
   D-glucose 6-phosphate + UDP-D-glucose -> alpha,alpha-trehalose 6-phosphate + H+ + UDP  (cytoplasm)
   Genes: TPS1 [YBR126C] and TPS2 [YDR074W] and TSL1 [YML100W]

5. trehalose-phosphatase, EC 2.4.1.15, 3.1.3.12
   alpha,alpha-trehalose 6-phosphate + H2O -> phosphate + trehalose  (cytoplasm)
   Genes: TPS1 [YBR126C] and TPS2 [YDR074W] and TSL1 [YML100W]

6. alpha,alpha-trehalase, EC 3.2.1.28
   H2O + trehalose -> 2 D-glucose  (cytoplasm)
   Genes: NTH2 [YBR001C]

7. "alpha,alpha-Trehalose-6-phosphate phosphoglucohydrolase", EC 3.2.1.122, 3.2.1.93
   alpha,alpha-trehalose 6-phosphate + H2O -> D-glucose + D-glucose 6-phosphate  (cytoplasm)
   Genes: yHMPu5000034761_Lipomyces_lipofer@Seq_2576 or yHMPu5000034749_Lipomyces_mesembrius@Seq_1020 or yHMPu5000034754_Lipomyces_arxii@Seq_8313 or Lipomyces_starkeyi@Seq_8594 or yHMPu5000034760_Lipomyces_kononenkoae@Seq_5795 or yHMPu5000034761_Lipomyces_lipofer@Seq_2576 or yHMPu5000034760_Lipomyces_kononenkoae@Seq_5795

8. glucose-6-phosphate isomerase, EC 5.3.1.9
   D-glucose 6-phosphate <-> D-fructose 6-phosphate  (cytoplasm)
   Genes: PGI1 [YBR196C]

9. phosphoglucomutase, EC 5.4.2.2
   D-glucose 6-phosphate <-> D-glucose 1-phosphate  (cytoplasm)
   Genes: PGM1 [YKL127W]

10. UTP-glucose-1-phosphate uridylyltransferase, EC 2.7.7.9
   D-glucose 1-phosphate + H+ + UTP <-> diphosphate + UDP-D-glucose  (cytoplasm)
   Genes: YHL012W or UGP1 [YKL035W]

11. 1,3-beta-glucan synthase, EC 2.4.1.34
   UDP-D-glucose [cytoplasm] -> (1->3)-beta-D-glucan [cell envelope] + H+ [cytoplasm] + UDP [cytoplasm]
   Genes: GSC2 [YGR032W] or (GSC2 [YGR032W] and ELO2 [YCR034W])

12. glycogen (starch) synthase, EC 2.4.1.11, 2.4.1.186
   H2O + UDP-D-glucose -> glycogen + H+ + UDP  (cytoplasm)
   Genes: GSY1 [YFR015C] and GLG1 [YKR058W]

13. glucan 1,4-alpha-glucosidase, EC 2.4.1.25, 3.2.1.33
   glycogen + H2O -> D-glucose  (cytoplasm)
   Genes: GDB1 [YPR184W]

14. glycogen phosphorylase, EC 2.4.1.1
   glycogen + phosphate -> D-glucose 1-phosphate  (cytoplasm)
   Genes: GPH1 [YPR160W]

15. "beta-D-glucose 1,6-phosphomutase", EC 5.4.2.6
   D-glucose 6-phosphate <-> beta-D-glucose 1-phosphate  (cytoplasm)
   Genes: yHMPu5000034902_Ogataea_minuta@Seq_3089

16. exo-1,3-beta-glucan glucohydrase, EC 3.2.1.58, 3.2.1.6
   (1->3)-beta-D-glucan + H2O -> D-glucose  (extracellular)
   Genes: EXG2 [YDR261C] or BGL2 [YGR282C] or EXG1 [YLR300W] or DSE4 [YNR067C]

17. glucan 1,4-alpha-glucosidase, vacuole, EC 3.2.1.3
   glycogen + H2O -> D-glucose  (vacuole)
   Genes: SGA1 [YIL099W]

18. hexokinase (D-fructose:ATP), EC 2.7.1.1
   ATP + D-fructose -> ADP + D-fructose 6-phosphate + H+  (cytoplasm)
   Genes: NGK1 [YLR446W] or HXK2 [YGL253W]

19. hexokinase (D-mannose:ATP), EC 2.7.1.1
   ATP + D-mannose -> ADP + D-mannose 6-phosphate + H+  (cytoplasm)
   Genes: NGK1 [YLR446W] or HXK2 [YGL253W]

20. phosphopentomutase, EC 5.4.2.2, 5.4.2.7
   alpha-D-ribose 1-phosphate(2-) <-> ribose-5-phosphate  (cytoplasm)
   Genes: PGM1 [YKL127W] or PRM15 [YMR278W]

21. sucrose hydrolyzing enxyme, EC 3.2.1.26
   H2O + sucrose -> D-fructose + D-glucose  (extracellular)
   Genes: SUC2 [YIL162W]

22. "1,4-(1,3;1,4)-beta-D-glucan 4-glucanohydrolase", EC 3.2.1.91
   H2O [cytoplasm] + (1,4-beta-D-glucosyl)n [extracellular] -> beta-cellobiose [cytoplasm] + (1,4-beta-D-glucosyl)n [cytoplasm]
   Genes: Arthrobotrys_oligospora@Seq_5766 or Arthrobotrys_oligospora@Seq_2615 or Arthrobotrys_oligospora@Seq_7226 or Stagonospora_nodorum@Seq_9808 or Neurospora_crassa@Seq_2034 or Neurospora_crassa@Seq_7170 or Arthrobotrys_oligospora@Seq_11278 or Neurospora_crassa@Seq_7396

23. cellobiose glucohydrolase, EC 3.2.1.21, 3.2.1.74
   H2O + beta-cellobiose -> 2 D-glucose  (cytoplasm)
   Genes: yHMPu5000035688_Cyberlindnera_xylosilytica@Seq_3998 or yHMPu5000034673_Blastobotrys_nivea@Seq_8338 or yHMPu5000035261_Candida_ponderosae@Seq_6981 or yHMPu5000034754_Lipomyces_arxii@Seq_7446 or Metschnikowia_dekortum@Seq_4738 or yHMPu5000035244_Candida_incommunis@Seq_1776 or yHMPu5000034892_Ogataea_pilisensis@Seq_3452

Genes: GSC2, ELO2, ATH1, NTH2, TPS1, TPS2, TSL1, IMA2, yHMPu5000034749_Lipomyces_mesembrius@Seq_187, yHMPu5000034761_Lipomyces_lipofer@Seq_483, Lipomyces_starkeyi@Seq_8594, yHMPu5000034950_Citeromyces_hawaiiensis@Seq_1909, Lipomyces_starkeyi@Seq_4367, yHMPu5000034761_Lipomyces_lipofer@Seq_5342, yHMPu5000034749_Lipomyces_mesembrius@Seq_1020, Arthrobotrys_oligospora@Seq_1534, yHMPu5000034760_Lipomyces_kononenkoae@Seq_5795, yHMPu5000034761_Lipomyces_lipofer@Seq_2576, yHMPu5000034675_Blastobotrys_mokoenaii@Seq_4360, Kuraishia_capsulata@Seq_12, yHMPu5000035674_Kregervanrija_delftensis@Seq_1300, Aspergillus_nidulans@Seq_5838, yHMPu5000041678_Debaryomyces_prosopidis@Seq_3265, yHMPu5000034754_Lipomyces_arxii@Seq_4260, yHMPu5000034761_Lipomyces_lipofer@Seq_2248, yHMPu5000034761_Lipomyces_lipofer@Seq_1374, Metschnikowia_arizonensis@Seq_4652, yHMPu5000034761_Lipomyces_lipofer@Seq_981, Metschnikowia_cerradonensis@Seq_2033, Metschnikowia_cerradonensis@Seq_2312, yHMPu5000026142_Citeromyces_matritensis@Seq_1149, yHMPu5000026137_Ambrosiozyma_ambrosiae@Seq_2433, Metschnikowia_hamakuensis@Seq_5036, Lipomyces_starkeyi@Seq_89, yHMPu5000034952_Citeromyces_siamensis@Seq_9979, Botrytis_cinerea@Seq_10177, Metschnikowia_ipomoeae@Seq_5124, Lipomyces_starkeyi@Seq_958, yHMPu5000034952_Citeromyces_siamensis@Seq_674, EXG2, BGL2, EXG1, DSE4, GDB1, SGA1, PGI1, GSY1, GLG1, GPH1, NGK1, HXK2, EMI2, PGM1, PRM15, SUC2, YHL012W, UGP1, yHMPu5000034754_Lipomyces_arxii@Seq_8313, yHMPu5000035688_Cyberlindnera_xylosilytica@Seq_3998, yHMPu5000034673_Blastobotrys_nivea@Seq_8338, yHMPu5000035261_Candida_ponderosae@Seq_6981, yHMPu5000034754_Lipomyces_arxii@Seq_7446, Metschnikowia_dekortum@Seq_4738, yHMPu5000035244_Candida_incommunis@Seq_1776, yHMPu5000034892_Ogataea_pilisensis@Seq_3452, Arthrobotrys_oligospora@Seq_5766, Arthrobotrys_oligospora@Seq_2615, Arthrobotrys_oligospora@Seq_7226, Stagonospora_nodorum@Seq_9808, Neurospora_crassa@Seq_2034, Neurospora_crassa@Seq_7170, Arthrobotrys_oligospora@Seq_11278, Neurospora_crassa@Seq_7396, yHMPu5000034902_Ogataea_minuta@Seq_3089

Subsystem: Starch and sucrose metabolism